EMBL GEMs Parabacteroides johnsonii CL02T12C29: Vitamins and Cofactor Biosynthesis
Organism: Parabacteroides johnsonii CL02T12C29
6 reactions and 4 genes.
The model file names no subsystems; reactions are grouped by the subsystem or pathway that their identifiers have in BiGG, VMH, KEGG or MetaCyc, so a group may be only a fragment of its pathway.

reaction | equation | compartment | EC | gene rule | PMID
Oxygen Independent coproporphyrinogen-III oxidase | 2 S-Adenosyl-L-methionine + Coproporphyrinogen III + 2 NADPH + 2 Ferredoxin (oxidized form 4:2) → 2 CO2 + 2 5'-Deoxyadenosine + 2 H+ + 2 L-Methionine + 2 NADP+ + Protoporphyrinogen IX + 2 Ferredoxin (reduced form 4:2) | cytosol | - | WP_008154395.1 | -
Protoporphyrinogen oxidase (anaerobic, FAD) | 3 FAD + Protoporphyrinogen IX → 3 FADH2 + Protoporphyrin | cytosol | - | WP_008154961.1 | -
Hydroxymethylpyrimidine kinase (CTP) | 4-Amino-5-hydroxymethyl-2-methylpyrimidine + CTP → 4-Amino-2-methyl-5-phosphomethylpyrimidine + CDP + H+ | cytosol | - | WP_008157852.1 | -
Hydroxymethylpyrimidine kinase (UTP) | 4-Amino-5-hydroxymethyl-2-methylpyrimidine + UTP → 4-Amino-2-methyl-5-phosphomethylpyrimidine + H+ + UDP | cytosol | - | WP_008157852.1 | -
Hydroxymethylpyrimidine kinase (GTP) | 4-Amino-5-hydroxymethyl-2-methylpyrimidine + GTP → 4-Amino-2-methyl-5-phosphomethylpyrimidine + GDP + H+ | cytosol | - | WP_008157852.1 | -
Phosphopantothenate-cysteine ligase | D-4'-Phosphopantothenate + CTP + L-Cysteine → N-((R)-4-Phosphopantothenoyl)-L-cysteine + CDP + H+ + Phosphate | cytosol | 6.3.2.5 | WP_036608457.1 | -